Styrene degradation in Mycobacterium avium (strain 104)
Subsystem of Path2Models BMID000000140977, a genome-scale metabolic model of Mycobacterium avium (strain 104). It holds 6 reactions and 7 genes.
The model assigns no subsystems; reactions are grouped by the KEGG pathway of their KEGG reaction, so a group may be only a fragment of its pathway. Arrows are two-way because the pipeline did not curate directions.

reaction | equation | compartment | EC | gene rule | PMID
Homogentisate:oxygen 1,2-oxidoreductase (decyclizing) | H(+) + 4-maleylacetoacetate <=> homogentisate + dioxygen | intracellular | 1.13.11.5 | MAV_4022 or MetaCyc_GH3Y_4022_MONOMER | -
2-phenylacetamide amidohydrolase | H(+) + H2O + 2-phenylacetamide <=> H(+) + NH4(+) + phenylacetate | intracellular | 3.5.1.4 | MAV_1414 or MAV_2032 | -
R05551 | H2O + acrylamide <=> acrylate + NH4(+) | intracellular | 3.5.1.4, 3.5.1.49 | MAV_1414 or MAV_2032 or MetaCyc_GH3Y_1413_MONOMER or MetaCyc_GH3Y_2032_MONOMER | -
Acrylonitrile aminohydrolase | H(+) + 2 H2O + acrylonitrile <=> H(+) + acrylate + NH4(+) | intracellular | 3.5.5.1, 3.5.5.5, 3.5.5.7 | - | -
4-fumarylacetoacetate fumarylhydrolase | H2O + 4-fumarylacetoacetate(2-) <=> H(+) + acetoacetate + fumarate(2-) | intracellular | 3.7.1.2 | MetaCyc_GH3Y_1057_MONOMER | -
acrylamide hydro-lyase | H2O + acrylonitrile <=> acrylamide | intracellular | 4.2.1.66, 4.2.1.84 | - | -

Genes: MAV_4022, MetaCyc_GH3Y_4022_MONOMER, MAV_1414, MAV_2032, MetaCyc_GH3Y_1413_MONOMER, MetaCyc_GH3Y_2032_MONOMER, MetaCyc_GH3Y_1057_MONOMER